One subsystem of AGORA2 Escherichia coli 174750, a genome-scale metabolic model of Escherichia coli 174750, version 2.01: 22 reactions and 37 genes.

1. Aminoacetone:Oxygen Oxidoreductase (Deaminating) (Flavin-Containing), EC 1.4.3.21, 1.4.3.4, 1.4.3.6
   ammonioacetone + H2O + O2 => Hydrogen peroxide + methylglyoxal + Ammonium  (cytosol)
   Genes: EC174750_RS15565

2. aspartate kinase, irreversible
   L-aspartate + ATP => 4-Phospho-L-aspartate + ADP  (cytosol)
   Genes: 1125634.3.4734.peg or 1125634.3.4816.peg or 1125634.3.5264.peg

3. aspartate-semialdehyde dehydrogenase, EC 1.2.1.11
   L-Aspartate 4-semialdehyde + NADP+ + phosphate <=> 4-Phospho-L-aspartate + H+ + NADPH  (cytosol)
   Genes: 1125634.3.4170_2.peg

4. choline dehydrogenase, EC 1.1.1.-, 1.1.1.1
   Choline + NAD+ => betaine aldehyde + H+ + NADH  (cytosol)
   Genes: EC174750_RS20530 or (EC174750_RS04110 or EC174750_RS15145 or EC174750_RS16175 or EC174750_RS29495 or EC174750_RS00805 or WP_001058802.1 or EC174750_RS20470 or WP_000855625.1)

5. betaine-aldehyde dehydrogenase, EC 1.2.1.8
   betaine aldehyde + H2O + NAD+ => glycine betaine + 2 H+ + NADH  (cytosol)
   Genes: EC174750_RS20525

6. betaine-aldehyde dehydrogenase, EC 1.2.1.8
   betaine aldehyde + H2O + NADP+ => glycine betaine + 2 H+ + NADPH  (cytosol)
   Genes: EC174750_RS20525

7. homoserine dehydrogenase (NADH), EC 1.1.1.3
   L-homoserine + NAD+ <=> L-Aspartate 4-semialdehyde + H+ + NADH  (cytosol)
   Genes: 1125634.3.4734_1.peg or 1125634.3.5264_1.peg

8. homoserine dehydrogenase (NADPH), EC 1.1.1.3
   L-homoserine + NADP+ <=> L-Aspartate 4-semialdehyde + H+ + NADPH  (cytosol)
   Genes: 1125634.3.4734.peg or 1125634.3.5264.peg

9. homoserine kinase, EC 2.7.1.39
   ATP + L-homoserine => ADP + H+ + O-phosphonato-L-homoserine(2-)  (cytosol)
   Genes: 1125634.3.5265_6.peg

10. Threonine Synthase, EC 4.2.3.1
   H2O + O-phosphonato-L-homoserine(2-) => phosphate + L-threonine  (cytosol)
   Genes: 1125634.3.5266.peg

11. Threonine aldolase
   L-threonine => Acetaldehyde + Glycine  (cytosol)
   Genes: 1125634.3.1382.peg

12. glycine-cleavage complex, EC 1.4.4.2
   Glycine + H+ + Lipoylprotein => S-Aminomethyldihydrolipoylprotein + CO2  (cytosol)
   Genes: EC174750_RS07810

13. glycine cleavage complex, EC 2.1.2.10
   S-Aminomethyldihydrolipoylprotein + 5,6,7,8-Tetrahydrofolate => Dihydrolipolprotein + 5,10-Methylenetetrahydrofolate + Ammonium  (cytosol)
   Genes: (EC174750_RS07800 and EC174750_RS07805) or (EC174750_RS09795 or WP_001028614.1)

14. glycine-cleavage complex, EC 1.8.1.4
   Dihydrolipolprotein + NAD+ => H+ + Lipoylprotein + NADH  (cytosol)
   Genes: EC174750_RS21310 or (EC174750_RS07810 and EC174750_RS07805) or (unknown gene and EC174750_RS07805 and unknown gene)

15. Glycine Hydroxymethyltransferase, Reversible, EC 2.1.2.1
   L-serine + 5,6,7,8-Tetrahydrofolate <=> Glycine + H2O + 5,10-Methylenetetrahydrofolate  (cytosol)
   Genes: 1125634.3.3202.peg

16. glycine C-acetyltransferase, EC 2.3.1.29
   Acetyl-CoA + Glycine <=> L-2-amino-3-oxobutanoic acid + CoA  (cytosol)
   Genes: 1125634.3.3714_5.peg or 1125634.3.4408_4.peg

17. L-threonine dehydrogenase, EC 1.1.1.103
   NAD+ + L-threonine => L-2-amino-3-oxobutanoic acid + H+ + NADH  (cytosol)
   Genes: 1125634.3.4407.peg

18. L-Threonine Deaminase, EC 4.3.1.19
   L-threonine => 2-Oxobutanoate + Ammonium  (cytosol)
   Genes: 1125634.3.3860_2.peg or 1125634.3.4559_3.peg

19. O-carbamoyl-L-serine ammonia-lyase (decarboxylating; pyruvate-forming)
   H2O + H+ + O-Carbamoyl-L-serine <=> CO2 + 2 Ammonium + Pyruvate  (cytosol)
   Genes: WP_004017621.1

20. Phosphoserine Transaminase, EC 2.6.1.52
   3-phosphonatooxypyruvate(3-) + L-glutamate => 2-Oxoglutarate + O-Phospho-L-serine  (cytosol)
   Genes: 1125634.3.1420_2.peg

21. Phosphoserine Phosphatase (L-Serine), EC 3.1.3.3
   H2O + O-Phospho-L-serine => phosphate + L-serine  (cytosol)
   Genes: 1125634.3.5246_4.peg

22. d_Serine deaminase, EC 4.3.1.18
   D-serine => Ammonium + Pyruvate  (cytosol)
   Genes: WP_024166909.1 or EC174750_RS10755

Genes: EC174750_RS15565, 1125634.3.4170_2.peg, 1125634.3.4734.peg, 1125634.3.4816.peg, 1125634.3.5264.peg, EC174750_RS20525, EC174750_RS20530, EC174750_RS04110, EC174750_RS15145, EC174750_RS16175, EC174750_RS29495, EC174750_RS00805, WP_001058802.1, EC174750_RS20470, WP_000855625.1, EC174750_RS07810, EC174750_RS07800, EC174750_RS07805, EC174750_RS09795, WP_001028614.1, EC174750_RS21310, 1125634.3.3202.peg, 1125634.3.3714_5.peg, 1125634.3.4408_4.peg, 1125634.3.4734_1.peg, 1125634.3.5264_1.peg, 1125634.3.5265_6.peg, WP_004017621.1, 1125634.3.1420_2.peg, 1125634.3.5246_4.peg, WP_024166909.1, EC174750_RS10755, 1125634.3.1382.peg, 1125634.3.4407.peg, 1125634.3.3860_2.peg, 1125634.3.4559_3.peg, 1125634.3.5266.peg

Subsystem: Glycine, serine, alanine, and threonine metabolism